Pathway: Fatty acid metabolism - Xanthomonas sp. SI
KEGG pathway xai01212
Organism: Xanthomonas sp. SI (Prokaryotes > Bacteria > other Gammaproteobacteria > Xanthomonas)
Derived from the reference map by orthology, which does not show that the pathway is active here.
Only part of this genome's gene assignments is listed here.
Class: Pathway map

[Fatty acid biosynthesis, elongation (module M00083, complete in this genome)]
Step 1: Acetyl-[acyl-carrier protein] + Malonyl-[acyl-carrier protein] => Acetoacetyl-[acp]. Acetyl-[acyl-carrier protein] + Malonyl-[acyl-carrier protein] <=> Acetoacetyl-[acp] + CO2 + Acyl-carrier protein (R04355, EC 2.3.1.179, 2.3.1.41). Catalysed by 3-oxoacyl-[acyl-carrier-protein] synthase I: HEP75_03640, HEP75_04143; 3-oxoacyl-[acyl-carrier-protein] synthase II: fabF (HEP75_03141).
Step 2: Acetoacetyl-[acp] => (3R)-3-Hydroxybutanoyl-[acyl-carrier protein]. (3R)-3-Hydroxybutanoyl-[acyl-carrier protein] + NADP+ <=> Acetoacetyl-[acp] + NADPH + H+ (R04533, EC 1.1.1.100). Catalysed by 3-oxoacyl-[acyl-carrier protein] reductase: HEP75_00437, HEP75_03043, fabG (HEP75_03143), HEP75_04147.
Step 3: (3R)-3-Hydroxybutanoyl-[acyl-carrier protein] => But-2-enoyl-[acyl-carrier protein]. (3R)-3-Hydroxybutanoyl-[acyl-carrier protein] <=> But-2-enoyl-[acyl-carrier protein] + H2O (R04428, EC 4.2.1.59). Catalysed by 3-hydroxyacyl-[acyl-carrier protein] dehydratase / trans-2-decenoyl-[acyl-carrier protein] isomerase: HEP75_03639; 3-hydroxyacyl-[acyl-carrier-protein] dehydratase: HEP75_01545.
Step 4: But-2-enoyl-[acyl-carrier protein] => Butyryl-[acp]. Butyryl-[acp] + NAD+ <=> But-2-enoyl-[acyl-carrier protein] + NADH + H+ (R04429, EC 1.3.1.9). Catalysed by enoyl-[acyl-carrier protein] reductase / trans-2-enoyl-CoA reductase (NAD+): HEP75_00047.
Step 5: Butyryl-[acp] + Malonyl-[acyl-carrier protein] => 3-Oxohexanoyl-[acp]. Butyryl-[acp] + Malonyl-[acyl-carrier protein] <=> 3-Oxohexanoyl-[acp] + CO2 + Acyl-carrier protein (R04952, EC 2.3.1.179, 2.3.1.41). Catalysed by 3-oxoacyl-[acyl-carrier-protein] synthase I: HEP75_03640, HEP75_04143; 3-oxoacyl-[acyl-carrier-protein] synthase II: fabF.
Step 6: 3-Oxohexanoyl-[acp] => (3R)-3-Hydroxyhexanoyl-[acyl-carrier protein]. (3R)-3-Hydroxyhexanoyl-[acyl-carrier protein] + NADP+ <=> 3-Oxohexanoyl-[acp] + NADPH + H+ (R04953, EC 1.1.1.100). Catalysed by 3-oxoacyl-[acyl-carrier protein] reductase: HEP75_00437, HEP75_03043, fabG, HEP75_04147.
Step 7: (3R)-3-Hydroxyhexanoyl-[acyl-carrier protein] => trans-Hex-2-enoyl-[acp]. (3R)-3-Hydroxyhexanoyl-[acyl-carrier protein] <=> trans-Hex-2-enoyl-[acp] + H2O (R04954, EC 4.2.1.59). Catalysed by 3-hydroxyacyl-[acyl-carrier protein] dehydratase / trans-2-decenoyl-[acyl-carrier protein] isomerase: HEP75_03639; 3-hydroxyacyl-[acyl-carrier-protein] dehydratase: HEP75_01545.
Step 8: trans-Hex-2-enoyl-[acp] => Hexanoyl-[acp]. Hexanoyl-[acp] + NAD+ <=> trans-Hex-2-enoyl-[acp] + NADH + H+ (R04955, EC 1.3.1.9). Catalysed by enoyl-[acyl-carrier protein] reductase / trans-2-enoyl-CoA reductase (NAD+): HEP75_00047.
Step 9: Hexanoyl-[acp] + Malonyl-[acyl-carrier protein] => 3-Oxooctanoyl-[acp]. Hexanoyl-[acp] + Malonyl-[acyl-carrier protein] <=> 3-Oxooctanoyl-[acp] + CO2 + Acyl-carrier protein (R04957, EC 2.3.1.179, 2.3.1.41). Catalysed by 3-oxoacyl-[acyl-carrier-protein] synthase I: HEP75_03640, HEP75_04143; 3-oxoacyl-[acyl-carrier-protein] synthase II: fabF.
Step 10: 3-Oxooctanoyl-[acp] => (3R)-3-Hydroxyoctanoyl-[acyl-carrier protein]. (3R)-3-Hydroxyoctanoyl-[acyl-carrier protein] + NADP+ <=> 3-Oxooctanoyl-[acp] + NADPH + H+ (R04536, EC 1.1.1.100). Catalysed by 3-oxoacyl-[acyl-carrier protein] reductase: HEP75_00437, HEP75_03043, fabG, HEP75_04147.
Step 11: (3R)-3-Hydroxyoctanoyl-[acyl-carrier protein] => trans-Oct-2-enoyl-[acp]. (3R)-3-Hydroxyoctanoyl-[acyl-carrier protein] <=> trans-Oct-2-enoyl-[acp] + H2O (R04537, EC 4.2.1.59). Catalysed by 3-hydroxyacyl-[acyl-carrier protein] dehydratase / trans-2-decenoyl-[acyl-carrier protein] isomerase: HEP75_03639; 3-hydroxyacyl-[acyl-carrier-protein] dehydratase: HEP75_01545.
Step 12: trans-Oct-2-enoyl-[acp] => Octanoyl-[acp]. Octanoyl-[acp] + NAD+ <=> trans-Oct-2-enoyl-[acp] + NADH + H+ (R04958, EC 1.3.1.9). Catalysed by enoyl-[acyl-carrier protein] reductase / trans-2-enoyl-CoA reductase (NAD+): HEP75_00047.
Step 13: Octanoyl-[acp] + Malonyl-[acyl-carrier protein] => 3-Oxodecanoyl-[acp]. Octanoyl-[acp] + Malonyl-[acyl-carrier protein] <=> 3-Oxodecanoyl-[acp] + CO2 + Acyl-carrier protein (R04960, EC 2.3.1.179, 2.3.1.41). Catalysed by 3-oxoacyl-[acyl-carrier-protein] synthase I: HEP75_03640, HEP75_04143; 3-oxoacyl-[acyl-carrier-protein] synthase II: fabF.
Step 14: 3-Oxodecanoyl-[acp] => (3R)-3-Hydroxydecanoyl-[acyl-carrier protein]. (3R)-3-Hydroxydecanoyl-[acyl-carrier protein] + NADP+ <=> 3-Oxodecanoyl-[acp] + NADPH (R04534, EC 1.1.1.100). Catalysed by 3-oxoacyl-[acyl-carrier protein] reductase: HEP75_00437, HEP75_03043, fabG, HEP75_04147.
Step 15: (3R)-3-Hydroxydecanoyl-[acyl-carrier protein] => trans-Dec-2-enoyl-[acp]. (3R)-3-Hydroxydecanoyl-[acyl-carrier protein] <=> trans-Dec-2-enoyl-[acp] + H2O (R04535, EC 4.2.1.59). Catalysed by 3-hydroxyacyl-[acyl-carrier protein] dehydratase / trans-2-decenoyl-[acyl-carrier protein] isomerase: HEP75_03639; 3-hydroxyacyl-[acyl-carrier-protein] dehydratase: HEP75_01545.
Step 16: trans-Dec-2-enoyl-[acp] => Decanoyl-[acp]. Decanoyl-[acp] + NAD+ <=> trans-Dec-2-enoyl-[acp] + NADH + H+ (R04961, EC 1.3.1.9). Catalysed by enoyl-[acyl-carrier protein] reductase / trans-2-enoyl-CoA reductase (NAD+): HEP75_00047.
Step 17: Decanoyl-[acp] + Malonyl-[acyl-carrier protein] => 3-Oxododecanoyl-[acp]. Decanoyl-[acp] + Malonyl-[acyl-carrier protein] <=> 3-Oxododecanoyl-[acp] + CO2 + Acyl-carrier protein (R04963, EC 2.3.1.179, 2.3.1.41). Catalysed by 3-oxoacyl-[acyl-carrier-protein] synthase I: HEP75_03640, HEP75_04143; 3-oxoacyl-[acyl-carrier-protein] synthase II: fabF.
Step 18: 3-Oxododecanoyl-[acp] => (3R)-3-Hydroxydodecanoyl-[acyl-carrier protein]. (3R)-3-Hydroxydodecanoyl-[acyl-carrier protein] + NADP+ <=> 3-Oxododecanoyl-[acp] + NADPH + H+ (R04964, EC 1.1.1.100). Catalysed by 3-oxoacyl-[acyl-carrier protein] reductase: HEP75_00437, HEP75_03043, fabG, HEP75_04147.
Step 19: (3R)-3-Hydroxydodecanoyl-[acyl-carrier protein] => trans-Dodec-2-enoyl-[acp]. (3R)-3-Hydroxydodecanoyl-[acyl-carrier protein] <=> trans-Dodec-2-enoyl-[acp] + H2O (R04965, EC 4.2.1.59). Catalysed by 3-hydroxyacyl-[acyl-carrier protein] dehydratase / trans-2-decenoyl-[acyl-carrier protein] isomerase: HEP75_03639; 3-hydroxyacyl-[acyl-carrier-protein] dehydratase: HEP75_01545.
Step 20: trans-Dodec-2-enoyl-[acp] => Dodecanoyl-[acyl-carrier protein]. Dodecanoyl-[acyl-carrier protein] + NAD+ <=> trans-Dodec-2-enoyl-[acp] + NADH + H+ (R04724, EC 1.3.1.9). Catalysed by enoyl-[acyl-carrier protein] reductase / trans-2-enoyl-CoA reductase (NAD+): HEP75_00047.
Step 21: Dodecanoyl-[acyl-carrier protein] + Malonyl-[acyl-carrier protein] => 3-Oxotetradecanoyl-[acp]. Dodecanoyl-[acyl-carrier protein] + Malonyl-[acyl-carrier protein] <=> 3-Oxotetradecanoyl-[acp] + CO2 + Acyl-carrier protein (R04726, EC 2.3.1.179, 2.3.1.41). Catalysed by 3-oxoacyl-[acyl-carrier-protein] synthase I: HEP75_03640, HEP75_04143; 3-oxoacyl-[acyl-carrier-protein] synthase II: fabF.
Step 22: 3-Oxotetradecanoyl-[acp] => (3R)-3-Hydroxytetradecanoyl-[acyl-carrier protein]. (3R)-3-Hydroxytetradecanoyl-[acyl-carrier protein] + NADP+ <=> 3-Oxotetradecanoyl-[acp] + NADPH + H+ (R04566, EC 1.1.1.100). Catalysed by 3-oxoacyl-[acyl-carrier protein] reductase: HEP75_00437, HEP75_03043, fabG, HEP75_04147.
Step 23: (3R)-3-Hydroxytetradecanoyl-[acyl-carrier protein] => trans-Tetradec-2-enoyl-[acp]. (3R)-3-Hydroxytetradecanoyl-[acyl-carrier protein] <=> trans-Tetradec-2-enoyl-[acp] + H2O (R04568, EC 4.2.1.59). Catalysed by 3-hydroxyacyl-[acyl-carrier protein] dehydratase / trans-2-decenoyl-[acyl-carrier protein] isomerase: HEP75_03639; 3-hydroxyacyl-[acyl-carrier-protein] dehydratase: HEP75_01545.
Step 24: trans-Tetradec-2-enoyl-[acp] => Tetradecanoyl-[acp]. Tetradecanoyl-[acp] + NAD+ <=> trans-Tetradec-2-enoyl-[acp] + NADH + H+ (R04966, EC 1.3.1.9). Catalysed by enoyl-[acyl-carrier protein] reductase / trans-2-enoyl-CoA reductase (NAD+): HEP75_00047.
Step 25: Tetradecanoyl-[acp] + Malonyl-[acyl-carrier protein] => 3-Oxohexadecanoyl-[acp]. Tetradecanoyl-[acp] + Malonyl-[acyl-carrier protein] <=> 3-Oxohexadecanoyl-[acp] + CO2 + Acyl-carrier protein (R04968, EC 2.3.1.179, 2.3.1.41). Catalysed by 3-oxoacyl-[acyl-carrier-protein] synthase I: HEP75_03640, HEP75_04143; 3-oxoacyl-[acyl-carrier-protein] synthase II: fabF.
Step 26: 3-Oxohexadecanoyl-[acp] => (3R)-3-Hydroxypalmitoyl-[acyl-carrier protein]. (3R)-3-Hydroxypalmitoyl-[acyl-carrier protein] + NADP+ <=> 3-Oxohexadecanoyl-[acp] + NADPH + H+ (R04543, EC 1.1.1.100). Catalysed by 3-oxoacyl-[acyl-carrier protein] reductase: HEP75_00437, HEP75_03043, fabG, HEP75_04147.
Step 27: (3R)-3-Hydroxypalmitoyl-[acyl-carrier protein] => trans-Hexadec-2-enoyl-[acp]. (3R)-3-Hydroxypalmitoyl-[acyl-carrier protein] <=> trans-Hexadec-2-enoyl-[acp] + H2O (R04544, EC 4.2.1.59). Catalysed by 3-hydroxyacyl-[acyl-carrier protein] dehydratase / trans-2-decenoyl-[acyl-carrier protein] isomerase: HEP75_03639; 3-hydroxyacyl-[acyl-carrier-protein] dehydratase: HEP75_01545.
Step 28: trans-Hexadec-2-enoyl-[acp] => Hexadecanoyl-[acp]. Hexadecanoyl-[acp] + NAD+ <=> trans-Hexadec-2-enoyl-[acp] + NADH + H+ (R04969, EC 1.3.1.9). Catalysed by enoyl-[acyl-carrier protein] reductase / trans-2-enoyl-CoA reductase (NAD+): HEP75_00047.

[beta-Oxidation (module M00087, complete in this genome)]
Step 1: Palmitoyl-CoA => trans-Hexadec-2-enoyl-CoA. Palmitoyl-CoA + FAD <=> trans-Hexadec-2-enoyl-CoA + FADH2 (R01279, EC 1.3.8.8, 1.3.99.-). Catalysed by long-chain-acyl-CoA dehydrogenase: HEP75_03523; acyl-CoA dehydrogenase: fadE (HEP75_01251).
Step 2: trans-Hexadec-2-enoyl-CoA <=> (S)-3-Hydroxyhexadecanoyl-CoA. (S)-3-Hydroxyhexadecanoyl-CoA <=> trans-Hexadec-2-enoyl-CoA + H2O (R04738, EC 4.2.1.17). Catalysed by 3-hydroxyacyl-CoA dehydrogenase / enoyl-CoA hydratase / 3-hydroxybutyryl-CoA epimerase: HEP75_02890.
Step 3: (S)-3-Hydroxyhexadecanoyl-CoA <=> 3-Oxopalmitoyl-CoA. (S)-3-Hydroxyhexadecanoyl-CoA + NAD+ <=> 3-Oxopalmitoyl-CoA + NADH + H+ (R04737, EC 1.1.1.35). Catalysed by 3-hydroxyacyl-CoA dehydrogenase / enoyl-CoA hydratase / 3-hydroxybutyryl-CoA epimerase: HEP75_02890; 3-hydroxyacyl-CoA dehydrogenase: fadB (HEP75_02504).
Step 4: 3-Oxopalmitoyl-CoA <=> Tetradecanoyl-CoA + Acetyl-CoA. Tetradecanoyl-CoA + Acetyl-CoA <=> CoA + 3-Oxopalmitoyl-CoA (R03991, EC 2.3.1.16). Catalysed by acetyl-CoA acyltransferase: fadA (HEP75_02505).
Step 5: Tetradecanoyl-CoA => trans-Tetradec-2-enoyl-CoA. Tetradecanoyl-CoA + FAD <=> trans-Tetradec-2-enoyl-CoA + FADH2 (R03990, EC 1.3.8.8, 1.3.99.-). Catalysed by long-chain-acyl-CoA dehydrogenase: HEP75_03523; acyl-CoA dehydrogenase: fadE.
Step 6: trans-Tetradec-2-enoyl-CoA <=> (S)-3-Hydroxytetradecanoyl-CoA. (S)-3-Hydroxytetradecanoyl-CoA <=> trans-Tetradec-2-enoyl-CoA + H2O (R04740, EC 4.2.1.17). Catalysed by 3-hydroxyacyl-CoA dehydrogenase / enoyl-CoA hydratase / 3-hydroxybutyryl-CoA epimerase: HEP75_02890.
Step 7: (S)-3-Hydroxytetradecanoyl-CoA <=> 3-Oxotetradecanoyl-CoA. (S)-3-Hydroxytetradecanoyl-CoA + NAD+ <=> 3-Oxotetradecanoyl-CoA + NADH (R04739, EC 1.1.1.35). Catalysed by 3-hydroxyacyl-CoA dehydrogenase / enoyl-CoA hydratase / 3-hydroxybutyryl-CoA epimerase: HEP75_02890; 3-hydroxyacyl-CoA dehydrogenase: fadB.
Step 8: 3-Oxotetradecanoyl-CoA <=> Lauroyl-CoA + Acetyl-CoA. Lauroyl-CoA + Acetyl-CoA <=> CoA + 3-Oxotetradecanoyl-CoA (R03858, EC 2.3.1.16). Catalysed by acetyl-CoA acyltransferase: fadA.
Step 9: Lauroyl-CoA => 2-trans-Dodecenoyl-CoA. Lauroyl-CoA + FAD <=> 2-trans-Dodecenoyl-CoA + FADH2 (R03857, EC 1.3.8.8, 1.3.99.-). Catalysed by long-chain-acyl-CoA dehydrogenase: HEP75_03523; acyl-CoA dehydrogenase: fadE.
Step 10: 2-trans-Dodecenoyl-CoA <=> (S)-3-Hydroxydodecanoyl-CoA. (S)-3-Hydroxydodecanoyl-CoA <=> 2-trans-Dodecenoyl-CoA + H2O (R04170, EC 4.2.1.17). Catalysed by 3-hydroxyacyl-CoA dehydrogenase / enoyl-CoA hydratase / 3-hydroxybutyryl-CoA epimerase: HEP75_02890.
Step 11: (S)-3-Hydroxydodecanoyl-CoA <=> 3-Oxododecanoyl-CoA. (S)-3-Hydroxydodecanoyl-CoA + NAD+ <=> 3-Oxododecanoyl-CoA + NADH + H+ (R04741, EC 1.1.1.35). Catalysed by 3-hydroxyacyl-CoA dehydrogenase / enoyl-CoA hydratase / 3-hydroxybutyryl-CoA epimerase: HEP75_02890; 3-hydroxyacyl-CoA dehydrogenase: fadB.
Step 12: 3-Oxododecanoyl-CoA <=> Decanoyl-CoA + Acetyl-CoA. Decanoyl-CoA + Acetyl-CoA <=> CoA + 3-Oxododecanoyl-CoA (R04742, EC 2.3.1.16). Catalysed by acetyl-CoA acyltransferase: fadA.
Step 13: Decanoyl-CoA => trans-Dec-2-enoyl-CoA. Decanoyl-CoA + FAD <=> trans-Dec-2-enoyl-CoA + FADH2 (R04754, EC 1.3.8.8, 1.3.99.-). Catalysed by long-chain-acyl-CoA dehydrogenase: HEP75_03523; acyl-CoA dehydrogenase: fadE.
Step 14: trans-Dec-2-enoyl-CoA <=> (S)-Hydroxydecanoyl-CoA. (S)-Hydroxydecanoyl-CoA <=> trans-Dec-2-enoyl-CoA + H2O (R04744, EC 4.2.1.17). Catalysed by 3-hydroxyacyl-CoA dehydrogenase / enoyl-CoA hydratase / 3-hydroxybutyryl-CoA epimerase: HEP75_02890.
Step 15: (S)-Hydroxydecanoyl-CoA <=> 3-Oxodecanoyl-CoA. (S)-Hydroxydecanoyl-CoA + NAD+ <=> 3-Oxodecanoyl-CoA + NADH + H+ (R04743, EC 1.1.1.35). Catalysed by 3-hydroxyacyl-CoA dehydrogenase: fadB.
Step 16: 3-Oxodecanoyl-CoA <=> Octanoyl-CoA + Acetyl-CoA. Octanoyl-CoA + Acetyl-CoA <=> CoA + 3-Oxodecanoyl-CoA (R03778, EC 2.3.1.16). Catalysed by acetyl-CoA acyltransferase: fadA.
Step 17: Octanoyl-CoA => trans-Oct-2-enoyl-CoA. Octanoyl-CoA + FAD <=> trans-Oct-2-enoyl-CoA + FADH2 (R03777, EC 1.3.8.8, 1.3.99.-). Catalysed by long-chain-acyl-CoA dehydrogenase: HEP75_03523; acyl-CoA dehydrogenase: fadE.
Step 18: trans-Oct-2-enoyl-CoA <=> (S)-3-Hydroxyoctanoyl-CoA. (S)-3-Hydroxyoctanoyl-CoA <=> trans-Oct-2-enoyl-CoA + H2O (R04746, EC 4.2.1.17). Catalysed by 3-hydroxyacyl-CoA dehydrogenase / enoyl-CoA hydratase / 3-hydroxybutyryl-CoA epimerase: HEP75_02890.
Step 19: (S)-3-Hydroxyoctanoyl-CoA <=> 3-Oxooctanoyl-CoA. (S)-3-Hydroxyoctanoyl-CoA + NAD+ <=> 3-Oxooctanoyl-CoA + NADH + H+ (R04745, EC 1.1.1.35). Catalysed by 3-hydroxyacyl-CoA dehydrogenase / enoyl-CoA hydratase / 3-hydroxybutyryl-CoA epimerase: HEP75_02890; 3-hydroxyacyl-CoA dehydrogenase: fadB.
Step 20: 3-Oxooctanoyl-CoA <=> Hexanoyl-CoA + Acetyl-CoA. Hexanoyl-CoA + Acetyl-CoA <=> CoA + 3-Oxooctanoyl-CoA (R04747, EC 2.3.1.16). Catalysed by acetyl-CoA acyltransferase: fadA.
Step 21: Hexanoyl-CoA => trans-Hex-2-enoyl-CoA. Hexanoyl-CoA + FAD <=> trans-Hex-2-enoyl-CoA + FADH2 (R04751, EC 1.3.8.8, 1.3.99.-). Catalysed by long-chain-acyl-CoA dehydrogenase: HEP75_03523; acyl-CoA dehydrogenase: fadE.
Step 22: trans-Hex-2-enoyl-CoA <=> (S)-Hydroxyhexanoyl-CoA. (S)-Hydroxyhexanoyl-CoA <=> trans-Hex-2-enoyl-CoA + H2O (R04749, EC 4.2.1.17). Catalysed by 3-hydroxyacyl-CoA dehydrogenase / enoyl-CoA hydratase / 3-hydroxybutyryl-CoA epimerase: HEP75_02890.
Step 23: (S)-Hydroxyhexanoyl-CoA <=> 3-Oxohexanoyl-CoA. (S)-Hydroxyhexanoyl-CoA + NAD+ <=> 3-Oxohexanoyl-CoA + NADH + H+ (R04748, EC 1.1.1.35). Catalysed by 3-hydroxyacyl-CoA dehydrogenase / enoyl-CoA hydratase / 3-hydroxybutyryl-CoA epimerase: HEP75_02890; 3-hydroxyacyl-CoA dehydrogenase: fadB.
Step 24: 3-Oxohexanoyl-CoA <=> Butanoyl-CoA + Acetyl-CoA. Acetyl-CoA + Butanoyl-CoA <=> CoA + 3-Oxohexanoyl-CoA (R01177, EC 2.3.1.16, 2.3.1.9). Catalysed by acetyl-CoA C-acetyltransferase: HEP75_00251, HEP75_02859; acetyl-CoA acyltransferase: fadA.
Step 25: Butanoyl-CoA <=> Crotonoyl-CoA. Butanoyl-CoA + FAD <=> FADH2 + Crotonoyl-CoA (R01175, EC 1.3.99.-). Catalysed by acyl-CoA dehydrogenase: fadE.
Step 26: Crotonoyl-CoA <=> (S)-3-Hydroxybutanoyl-CoA. (S)-3-Hydroxybutanoyl-CoA <=> Crotonoyl-CoA + H2O (R03026, EC 4.2.1.17). Catalysed by 3-hydroxyacyl-CoA dehydrogenase / enoyl-CoA hydratase / 3-hydroxybutyryl-CoA epimerase: HEP75_02890.
Step 27: (S)-3-Hydroxybutanoyl-CoA <=> Acetoacetyl-CoA. (S)-3-Hydroxybutanoyl-CoA + NAD+ <=> Acetoacetyl-CoA + NADH + H+ (R01975, EC 1.1.1.35). Catalysed by 3-hydroxyacyl-CoA dehydrogenase / enoyl-CoA hydratase / 3-hydroxybutyryl-CoA epimerase: HEP75_02890; 3-hydroxyacyl-CoA dehydrogenase: fadB.
Step 28: Acetoacetyl-CoA <=> Acetyl-CoA. 2 Acetyl-CoA <=> CoA + Acetoacetyl-CoA (R00238, EC 2.3.1.16, 2.3.1.9). Catalysed by acetyl-CoA C-acetyltransferase: HEP75_00251, HEP75_02859; acetyl-CoA acyltransferase: fadA.

[Fatty acid biosynthesis, initiation (module M00082, complete in this genome)]
Step 1: Acetyl-CoA => Malonyl-CoA. ATP + Acetyl-CoA + HCO3- <=> ADP + Orthophosphate + Malonyl-CoA (R00742, EC 6.4.1.2). Catalysed by acetyl-CoA carboxylase, biotin carboxylase subunit: accC (HEP75_03835); acetyl-CoA carboxylase carboxyl transferase subunit alpha: accA (HEP75_01540); acetyl-CoA carboxylase carboxyl transferase subunit beta: HEP75_02706; acetyl-CoA carboxylase biotin carboxyl carrier protein: HEP75_03833.
Step 2: Malonyl-CoA => Malonyl-[acyl-carrier protein]. Malonyl-CoA + Acyl-carrier protein <=> CoA + Malonyl-[acyl-carrier protein] (R01626, EC 2.3.1.39). Catalysed by [acyl-carrier-protein] S-malonyltransferase: HEP75_03144, HEP75_03954.
Step 3: From the substrate of step 1: Acetyl-CoA => Acetyl-[acyl-carrier protein]. Reaction R01624.
Step 4: Acetyl-[acyl-carrier protein] + Malonyl-[acyl-carrier protein] => Acetoacetyl-[acp]. Reaction R04355 (HEP75_03640, HEP75_04143, fabF), as in step 1 of module M00083.
* Alternative to steps 3-4: Acetyl-CoA + Malonyl-[acyl-carrier protein] => Acetoacetyl-[acp]. Acetyl-CoA + Malonyl-[acyl-carrier protein] <=> Acetoacetyl-[acp] + CoA + CO2 (R10707, EC 2.3.1.180). Catalysed by 3-oxoacyl-[acyl-carrier-protein] synthase III: HEP75_02316, HEP75_03145, HEP75_03732.

[Further reactions]
* Hexadecanoic acid => Palmitoyl-CoA. ATP + Hexadecanoic acid + CoA <=> AMP + Palmitoyl-CoA + Diphosphate (R01280, EC 6.2.1.3). Catalysed by long-chain-fatty-acid---CoA ligase: HEP75_02249.
* Hexadecanoyl-[acp] => 3-Oxostearoyl-[acp]. Hexadecanoyl-[acp] + Malonyl-[acyl-carrier protein] <=> 3-Oxostearoyl-[acp] + Acyl-carrier protein + CO2 (R07762, EC 2.3.1.179, 2.3.1.41). Catalysed by 3-oxoacyl-[acyl-carrier-protein] synthase I: HEP75_03640, HEP75_04143; 3-oxoacyl-[acyl-carrier-protein] synthase II: fabF.
* 3-Oxostearoyl-[acp] => (3R)-3-Hydroxyoctadecanoyl-[acyl-carrier protein]. 3-Oxostearoyl-[acp] + NADPH + H+ <=> (3R)-3-Hydroxyoctadecanoyl-[acyl-carrier protein] + NADP+ (R07763, EC 1.1.1.100). Catalysed by 3-oxoacyl-[acyl-carrier protein] reductase: HEP75_00437, HEP75_03043, fabG, HEP75_04147.
* (3R)-3-Hydroxyoctadecanoyl-[acyl-carrier protein] => (2E)-Octadecenoyl-[acp]. (3R)-3-Hydroxyoctadecanoyl-[acyl-carrier protein] <=> (2E)-Octadecenoyl-[acp] + H2O (R07764, EC 2.3.1.-, 4.2.1.-). Catalysed by 3-hydroxyacyl-[acyl-carrier-protein] dehydratase: HEP75_01545.
* Links Stearoyl-CoA and Oleoyl-CoA. Stearoyl-CoA + 2 Ferrocytochrome b5 + Oxygen + 2 H+ <=> Oleoyl-CoA + 2 Ferricytochrome b5 + 2 H2O (R02222, EC 1.14.19.1). Catalysed by stearoyl-CoA desaturase (Delta-9 desaturase): HEP75_02800, HEP75_04343.
* Links Stearoyl-CoA and Oleoyl-CoA. Stearoyl-CoA + NADPH + H+ + Oxygen <=> Oleoyl-CoA + NADP+ + 2 H2O (R12048, EC 1.14.19.-). Catalysed by stearoyl-CoA 9-desaturase NADPH oxidoreductase: HEP75_00678.

[Modules complete in this genome]
* beta-Oxidation, acyl-CoA synthesis (M00086)
* Fatty acid biosynthesis, initiation (M00082)
* Fatty acid biosynthesis, elongation (M00083)
* beta-Oxidation (M00087)
